One subsystem of EMBL GEMs Anaeroglobus geminatus F0357, a genome-scale metabolic model of Anaeroglobus geminatus F0357: 101 reactions and 19 genes.
The model file names no subsystems; reactions are grouped by the subsystem or pathway that their identifiers have in BiGG, VMH, KEGG or MetaCyc, so a group may be only a fragment of its pathway.

- Acetoacetyl-ACP + H+ + NADPH ⇌ (3R)-3-Hydroxyacyl-[acyl-carrier protein] + NADP+ in the cytosol. 3-oxoacyl-[acyl-carrier-protein] reductase (n-C4:0) (EC 1.1.1.100), encoded by WP_006789267.1 or WP_006789720.1.
- (3R)-3-Hydroxyacyl-[acyl-carrier protein] → But-2-enoyl-[acyl-carrier protein] + H2O in the cytosol. 3-hydroxyacyl-[acyl-carrier-protein] dehydratase (n-C4:0) (EC 4.2.1.58), encoded by WP_006790127.1.
- But-2-enoyl-[acyl-carrier protein] + H+ + NADH → Butyryl-ACP (n-C4:0ACP) + NAD+ in the cytosol. Enoyl-[acyl-carrier-protein] reductase (NADH) (n-C4:0) (EC 2.3.1.-), no gene assigned.
- Butyryl-ACP (n-C4:0ACP) + H+ + Malonyl-[acyl-carrier protein] → 3-Oxohexanoyl-[acyl-carrier protein] + Acyl carrier protein + CO2 in the cytosol. 3-oxoacyl-[acyl-carrier-protein] synthase (n-C6:0) (EC 2.3.1.86), encoded by WP_040346742.1.
- 3-Oxohexanoyl-[acyl-carrier protein] + H+ + NADPH ⇌ (R)-3-Hydroxyhexanoyl-[acyl-carrier protein] + NADP+ in the cytosol. 3-oxoacyl-[acyl-carrier-protein] reductase (n-C6:0) (EC 2.3.1.86), encoded by WP_006789267.1 or WP_006789720.1.
- (R)-3-Hydroxyhexanoyl-[acyl-carrier protein] → H2O + Trans-Hex-2-enoyl-[acyl-carrier protein] in the cytosol. 3-hydroxyacyl-[acyl-carrier-protein] dehydratase (n-C6:0) (EC 4.2.1.59), encoded by WP_006790127.1.
- H+ + NADH + Trans-Hex-2-enoyl-[acyl-carrier protein] → Hexanoyl-ACP (n-C6:0ACP) + NAD+ in the cytosol. Enoyl-[acyl-carrier-protein] reductase (NADH) (n-C6:0) (EC 2.3.1.-), no gene assigned.
- H+ + Hexanoyl-ACP (n-C6:0ACP) + Malonyl-[acyl-carrier protein] → 3-Oxooctanoyl-[acyl-carrier protein] + Acyl carrier protein + CO2 in the cytosol. 3-oxoacyl-[acyl-carrier-protein] synthase (n-C8:0) (EC 2.3.1.86), encoded by WP_040346742.1.
- 3-Oxooctanoyl-[acyl-carrier protein] + H+ + NADPH ⇌ (R)-3-Hydroxyoctanoyl-[acyl-carrier protein] + NADP+ in the cytosol. 3-oxoacyl-[acyl-carrier-protein] reductase (n-C8:0) (EC 2.3.1.86), encoded by WP_006789267.1 or WP_006789720.1.
- (R)-3-Hydroxyoctanoyl-[acyl-carrier protein] → H2O + Trans-Oct-2-enoyl-[acyl-carrier protein] in the cytosol. 3-hydroxyacyl-[acyl-carrier-protein] dehydratase (n-C8:0) (EC 4.2.1.59), encoded by WP_006790127.1.
- H+ + NADPH + Trans-Oct-2-enoyl-[acyl-carrier protein] → NADP+ + Octanoyl-ACP (n-C8:0ACP) in the cytosol. Enoyl-[acyl-carrier-protein] reductase (NADPH) (n-C8:0) (EC 2.3.1.86), no gene assigned.
- H+ + Malonyl-[acyl-carrier protein] + Octanoyl-ACP (n-C8:0ACP) → 3-Oxodecanoyl-[acyl-carrier protein] + Acyl carrier protein + CO2 in the cytosol. 3-oxoacyl-[acyl-carrier-protein] synthase (n-C10:0) (EC 2.3.1.86), encoded by WP_040346742.1.
- 3-Oxodecanoyl-[acyl-carrier protein] + H+ + NADPH ⇌ (R)-3-Hydroxydecanoyl-[acyl-carrier protein] + NADP+ in the cytosol. 3-oxoacyl-[acyl-carrier-protein] reductase (n-C10:0) (EC 2.3.1.86), encoded by WP_006789267.1 or WP_006789720.1.
- (R)-3-Hydroxydecanoyl-[acyl-carrier protein] → H2O + Trans-Dec-2-enoyl-[acyl-carrier protein] in the cytosol. 3-hydroxyacyl-[acyl-carrier-protein] dehydratase (n-C10:0) (EC 4.2.1.59), encoded by WP_006790127.1.
- Trans-Dec-2-enoyl-[acyl-carrier protein] ⇌ Cis-dec-3-enoyl-[acyl-carrier protein] (n-C10:1) in the cytosol. Trans-2-decenoyl-ACP isomerase, no gene assigned.
- Cis-dec-3-enoyl-[acyl-carrier protein] (n-C10:1) + H+ + Malonyl-[acyl-carrier protein] → 3-oxo-cis-dodec-5-enoyl-[acyl-carrier protein] + Acyl carrier protein + CO2 in the cytosol. 3-oxoacyl-[acyl-carrier-protein] synthase (n-C12:1) (EC 2.3.1.41), encoded by WP_040346742.1.
- 3-oxo-cis-dodec-5-enoyl-[acyl-carrier protein] + H+ + NADPH → (R)-3-hydroxy-cis-dodec-5-enoyl-[acyl-carrier protein] + NADP+ in the cytosol. 3-oxoacyl-[acyl-carrier-protein] reductase (n-C12:1) (EC 1.1.1.100), encoded by WP_006789267.1 or WP_006789720.1.
- (R)-3-hydroxy-cis-dodec-5-enoyl-[acyl-carrier protein] → H2O + Trans-3-cis-5-dodecenoyl-[acyl-carrier protein] in the cytosol. 3-hydroxyacyl-[acyl-carrier-protein] dehydratase (n-C12:1) (EC 4.2.1.61), encoded by WP_006790127.1.
- H+ + NADH + Trans-3-cis-5-dodecenoyl-[acyl-carrier protein] → Cis-dodec-5-enoyl-[acyl-carrier protein] (n-C12:1) + NAD+ in the cytosol. Enoyl-[acyl-carrier-protein] reductase (NADH) (n-C12:1) (EC 1.3.1.9), no gene assigned.
- Cis-dodec-5-enoyl-[acyl-carrier protein] (n-C12:1) + H+ + Malonyl-[acyl-carrier protein] → 3-oxo-cis-myristol-7-eoyl-[acyl-carrier protein] + Acyl carrier protein + CO2 in the cytosol. 3-oxoacyl-[acyl-carrier-protein] synthase (n-C14:1) (EC 2.3.1.41), encoded by WP_040346742.1.
- 3-oxo-cis-myristol-7-eoyl-[acyl-carrier protein] + H+ + NADPH → (R)-3-hydroxy-cis-myristol-7-eoyl-[acyl-carrier protein] + NADP+ in the cytosol. 3-oxoacyl-[acyl-carrier-protein] reductase (n-C14:1) (EC 1.1.1.100), encoded by WP_006789267.1 or WP_006789720.1.
- (R)-3-hydroxy-cis-myristol-7-eoyl-[acyl-carrier protein] → H2O + Trans-3-cis-7-myristoleoyl-[acyl-carrier protein] in the cytosol. 3-hydroxyacyl-[acyl-carrier-protein] dehydratase (n-C14:1) (EC 4.2.1.61), encoded by WP_006790127.1.
- H+ + NADH + Trans-3-cis-7-myristoleoyl-[acyl-carrier protein] → NAD+ + Cis-tetradec-7-enoyl-[acyl-carrier protein] (n-C14:1) in the cytosol. Enoyl-[acyl-carrier-protein] reductase (NADH) (n-C14:1) (EC 1.3.1.9), no gene assigned.
- H+ + Malonyl-[acyl-carrier protein] + Cis-tetradec-7-enoyl-[acyl-carrier protein] (n-C14:1) → 3-oxo-cis-palm-9-eoyl-[acyl-carrier protein] + Acyl carrier protein + CO2 in the cytosol. 3-oxoacyl-[acyl-carrier-protein] synthase (n-C16:1) (EC 2.3.1.41), encoded by WP_040346742.1.
- 3-oxo-cis-palm-9-eoyl-[acyl-carrier protein] + H+ + NADPH → (R)-3-hydroxy-cis-palm-9-eoyl-[acyl-carrier protein] + NADP+ in the cytosol. 3-oxoacyl-[acyl-carrier-protein] reductase (n-C16:1) (EC 1.1.1.100), encoded by WP_006789267.1 or WP_006789720.1.
- (R)-3-hydroxy-cis-palm-9-eoyl-[acyl-carrier protein] → H2O + Trans-3-cis-9-palmitoleoyl-[acyl-carrier protein] in the cytosol. 3-hydroxyacyl-[acyl-carrier-protein] dehydratase (n-C16:1) (EC 4.2.1.61), encoded by WP_006790127.1.
- H+ + NADH + Trans-3-cis-9-palmitoleoyl-[acyl-carrier protein] → Cis-hexadec-9-enoyl-[acyl-carrier protein] (n-C16:1) + NAD+ in the cytosol. Enoyl-[acyl-carrier-protein] reductase (NADH) (n-C16:1) (EC 1.3.1.9), no gene assigned.
- H+ + Cis-hexadec-9-enoyl-[acyl-carrier protein] (n-C16:1) + Malonyl-[acyl-carrier protein] → 3-oxo-cis-vacc-11-enoyl-[acyl-carrier protein] + Acyl carrier protein + CO2 in the cytosol. 3-oxoacyl-[acyl-carrier-protein] synthase (n-C18:1) (EC 2.3.1.179), encoded by WP_040346742.1.
- 3-oxo-cis-vacc-11-enoyl-[acyl-carrier protein] + H+ + NADPH → (R)-3-hydroxy-cis-vacc-11-enoyl-[acyl-carrier protein] + NADP+ in the cytosol. 3-oxoacyl-[acyl-carrier-protein] reductase (n-C18:1) (EC 1.1.1.100), encoded by WP_006789267.1 or WP_006789720.1.
- (R)-3-hydroxy-cis-vacc-11-enoyl-[acyl-carrier protein] → H2O + Trans-3-cis-11-vacceoyl-[acyl-carrier protein] in the cytosol. 3-hydroxyacyl-[acyl-carrier-protein] dehydratase (n-C18:1) (EC 4.2.1.61), encoded by WP_006790127.1.
- H+ + NADPH + Trans-3-cis-11-vacceoyl-[acyl-carrier protein] → NADP+ + Cis-octadec-11-enoyl-[acyl-carrier protein] (n-C18:1) in the cytosol. Enoyl-[acyl-carrier-protein] reductase (NADPH) (n-C18:1) (EC 1.3.1.10), no gene assigned.
- Acyl carrier protein + ATP + Tetradecanoate (n-C14:0) → AMP + Myristoyl-ACP (n-C14:0ACP) + Diphosphate in the cytosol. Acyl-[acyl-carrier-protein] synthetase (n-C14:0) (EC 6.2.1.20), no gene assigned.
- H+ + Malonyl-[acyl-carrier protein] + Myristoyl-ACP (n-C14:0ACP) → 3-Oxohexadecanoyl-[acyl-carrier protein] + Acyl carrier protein + CO2 in the cytosol. 3-oxoacyl-[acyl-carrier-protein] synthase (n-C16:0) (EC 2.3.1.86), encoded by WP_040346742.1.
- 3-Oxohexadecanoyl-[acyl-carrier protein] + H+ + NADPH ⇌ R-3-hydroxypalmitoyl-[acyl-carrier protein] + NADP+ in the cytosol. 3-oxoacyl-[acyl-carrier-protein] reductase (n-C16:0) (EC 2.3.1.86), encoded by WP_006789267.1 or WP_006789720.1.
- R-3-hydroxypalmitoyl-[acyl-carrier protein] → H2O + Trans-Hexadec-2-enoyl-[acyl-carrier protein] in the cytosol. 3-hydroxyacyl-[acyl-carrier-protein] dehydratase (n-C16:0) (EC 4.2.1.59), encoded by WP_006790127.1.
- H+ + NADH + Trans-Hexadec-2-enoyl-[acyl-carrier protein] → NAD+ + Palmitoyl-ACP (n-C16:0ACP) in the cytosol. Enoyl-[acyl-carrier-protein] reductase (NADH) (n-C16:0) (EC 1.3.1.9), no gene assigned.
- H+ + Malonyl-[acyl-carrier protein] + Palmitoyl-ACP (n-C16:0ACP) → 3-Oxooctadecanoyl-[acyl-carrier protein] + Acyl carrier protein + CO2 in the cytosol. 3-oxoacyl-[acyl-carrier-protein] synthase (n-C18:0) (EC 2.3.1.41), encoded by WP_040346742.1.
- 3-Oxooctadecanoyl-[acyl-carrier protein] + H+ + NADPH ⇌ (R)-3-Hydroxyoctadecanoyl-[acyl-carrier protein] + NADP+ in the cytosol. 3-oxoacyl-[acyl-carrier-protein] reductase (n-C18:0) (EC 1.1.1.100), encoded by WP_006789267.1 or WP_006789720.1.
- (R)-3-Hydroxyoctadecanoyl-[acyl-carrier protein] → H2O + Trans-octadec-2-enoyl-[acyl-carrier protein] in the cytosol. 3-hydroxyacyl-[acyl-carrier-protein] dehydratase (n-C18:0) (EC 4.2.1.61), encoded by WP_006790127.1.
- H+ + NADH + Trans-octadec-2-enoyl-[acyl-carrier protein] → NAD+ + Octadecanoyl-ACP (n-C18:0ACP) in the cytosol. Enoyl-[acyl-carrier-protein] reductase (NADH) (n-C18:0) (EC 1.3.1.9), no gene assigned.
- Acyl carrier protein + ATP + Tetradecenoate (n-C14:1) → AMP + Diphosphate + Cis-tetradec-7-enoyl-[acyl-carrier protein] (n-C14:1) in the cytosol. Acyl-[acyl-carrier-protein] synthetase  (n-C14:1) (EC 6.2.1.20), no gene assigned.
- Acyl carrier protein + ATP + Hexadecanoate (n-C16:0) → AMP + Palmitoyl-ACP (n-C16:0ACP) + Diphosphate in the cytosol. Acyl-[acyl-carrier-protein] synthetase  (n-C16:0) (EC 6.2.1.20), no gene assigned.
- Acyl carrier protein + ATP + Hexadecenoate (n-C16:1) → AMP + Cis-hexadec-9-enoyl-[acyl-carrier protein] (n-C16:1) + Diphosphate in the cytosol. Acyl-[acyl-carrier-protein] synthetase  (n-C16:1), no gene assigned.
- Acyl carrier protein + ATP + Octadecanoate (n-C18:0) → AMP + Octadecanoyl-ACP (n-C18:0ACP) + Diphosphate in the cytosol. Acyl-[acyl-carrier-protein] synthetase  (n-C18:0) (EC 6.2.1.20), no gene assigned.
- Acyl carrier protein + ATP + Dodecanoate (n-C12:0) → AMP + Dodecanoyl-ACP (n-C12:0ACP) + Diphosphate in the cytosol. Acyl-[acyl-carrier-protein] synthetase  (n-C12:0) (EC 6.2.1.), no gene assigned.
- Dodecanoyl-ACP (n-C12:0ACP) + H+ + Malonyl-[acyl-carrier protein] → 3-Oxotetradecanoyl-[acyl-carrier protein] + Acyl carrier protein + CO2 in the cytosol. 3-oxoacyl-[acyl-carrier-protein] synthase (n-C14:0) (EC 2.3.1.86), encoded by WP_040346742.1.
- 3-Oxotetradecanoyl-[acyl-carrier protein] + H+ + NADPH ⇌ (R)-3-Hydroxytetradecanoyl-[acyl-carrier protein] + NADP+ in the cytosol. 3-oxoacyl-[acyl-carrier-protein] reductase (n-C14:0) (EC 2.3.1.86), encoded by WP_006789267.1 or WP_006789720.1.
- (R)-3-Hydroxytetradecanoyl-[acyl-carrier protein] → H2O + Trans-Tetradec-2-enoyl-[acyl-carrier protein] in the cytosol. 3-hydroxyacyl-[acyl-carrier-protein] dehydratase (n-C14:0) (EC 4.2.1.59), encoded by WP_006790127.1.
- H+ + NADPH + Trans-Tetradec-2-enoyl-[acyl-carrier protein] → Myristoyl-ACP (n-C14:0ACP) + NADP+ in the cytosol. Enoyl-[acyl-carrier-protein] reductase (NADPH) (n-C14:0) (EC 2.3.1.86), no gene assigned.
- Decanoyl-ACP (n-C10:0ACP) + H+ + Malonyl-[acyl-carrier protein] → 3-Oxododecanoyl-[acyl-carrier protein] + Acyl carrier protein + CO2 in the cytosol. 3-oxoacyl-[acyl-carrier-protein] synthase (n-C12:0) (EC 2.3.1.86), encoded by WP_040346742.1.
- 3-Oxododecanoyl-[acyl-carrier protein] + H+ + NADPH ⇌ (R)-3-Hydroxydodecanoyl-[acyl-carrier protein] + NADP+ in the cytosol. 3-oxoacyl-[acyl-carrier-protein] reductase (n-C12:0) (EC 2.3.1.86), encoded by WP_006789267.1 or WP_006789720.1.
- (R)-3-Hydroxydodecanoyl-[acyl-carrier protein] → H2O + Trans-Dodec-2-enoyl-[acyl-carrier protein] in the cytosol. 3-hydroxyacyl-[acyl-carrier-protein] dehydratase (n-C12:0) (EC 4.2.1.59), encoded by WP_006790127.1.
- H+ + NADH + Trans-Dodec-2-enoyl-[acyl-carrier protein] → Dodecanoyl-ACP (n-C12:0ACP) + NAD+ in the cytosol. Enoyl-[acyl-carrier-protein] reductase (NADH) (n-C12:0) (EC 2.3.1.-), no gene assigned.
- 2 D-Alanine + ATP ⇌ ADP + D-Alanyl-D-alanine + H+ + Phosphate in the cytosol. D-alanine-D-alanine ligase (reversible) (EC 6.3.2.4), encoded by WP_040347376.1.
- D-Alanyl-D-alanine + ATP + UDP-N-acetylmuramoyl-L-alanyl-D-gamma-glutamyl-meso-2,6-diaminopimelate → ADP + H+ + Phosphate + UDP-N-acetylmuramoyl-L-alanyl-D-glutamyl-meso-2,6-diaminopimeloyl-D-alanyl-D-alanine in the cytosol. UDP-N-acetylmuramoyl-L-alanyl-D-glutamyl-meso-2,6-diaminopimeloyl-D-alanyl-D-alanine synthetase (EC 6.3.2.10), encoded by WP_006790308.1.
- Undecaprenyl phosphate + UDP-N-acetylmuramoyl-L-alanyl-D-glutamyl-meso-2,6-diaminopimeloyl-D-alanyl-D-alanine → Undecaprenyl-diphospho-N-acetylmuramoyl-L-alanyl-D-glutamyl-meso-2,6-diaminopimeloyl-D-alanyl-D-alanine + UMP in the cytosol. Phospho-N-acetylmuramoyl-pentapeptide-transferase (meso-2,6-diaminopimelate) (EC 2.7.8.13), no gene assigned.
- UDP-N-acetyl-D-glucosamine + Undecaprenyl-diphospho-N-acetylmuramoyl-L-alanyl-D-glutamyl-meso-2,6-diaminopimeloyl-D-alanyl-D-alanine → H+ + Undecaprenyl-diphospho-N-acetylmuramoyl-(N-acetylglucosamine)-L-ala-D-glu-meso-2,6-diaminopimeloyl-D-ala-D-ala + UDP in the cytosol. UDP-N-acetylglucosamine-N-acetylmuramyl-(pentapeptide)pyrophosphoryl-undecaprenol N-acetylglucosamine transferase (EC 2.4.1.227), encoded by WP_006789718.1 or WP_006790313.1.
- H2O + Hexanoyl-CoA (n-C6:0CoA) → CoA + H+ + Hexanoate (n-C6:0) in the cytosol. Fatty-acid-CoA thioesterase (hexanoate), no gene assigned.
- ATP [cytosol] + CoA [cytosol] + Dodecanoate (n-C12:0) [periplasm] + H+ [periplasm] → AMP [cytosol] + Dodecanoyl-CoA (n-C12:0CoA) [cytosol] + H+ [cytosol] + Diphosphate [cytosol]. Fatty-acid-CoA ligase (dodecanoate transport via vectoral Co-A coupling), no gene assigned.
- ATP [cytosol] + CoA [cytosol] + H+ [periplasm] + Tetradecanoate (n-C14:0) [periplasm] → AMP [cytosol] + H+ [cytosol] + Diphosphate [cytosol] + Tetradecanoyl-CoA (n-C14:0CoA) [cytosol]. Fatty-acid-CoA ligase (tetradecanoate transport via vectoral Co-A coupling), no gene assigned.
- ATP [cytosol] + CoA [cytosol] + H+ [periplasm] + Tetradecenoate (n-C14:1) [periplasm] → AMP [cytosol] + H+ [cytosol] + Diphosphate [cytosol] + Tetradecenoyl-CoA (n-C14:1CoA) [cytosol]. Fatty-acid-CoA ligase (tetradecenoate transport via vectoral Co-A coupling), no gene assigned.
- H2O + Tetradecenoyl-CoA (n-C14:1CoA) → CoA + H+ + Tetradecenoate (n-C14:1) in the cytosol. Fatty-acid-CoA thioesterase (tetradecenoate), no gene assigned.
- ATP [cytosol] + CoA [cytosol] + H+ [periplasm] + Hexadecanoate (n-C16:0) [periplasm] → AMP [cytosol] + H+ [cytosol] + Palmitoyl-CoA (n-C16:0CoA) [cytosol] + Diphosphate [cytosol]. Fatty-acid-CoA ligase (hexadecanoate transport via vectoral Co-A coupling), no gene assigned.
- ATP [cytosol] + CoA [cytosol] + H+ [periplasm] + Hexadecenoate (n-C16:1) [periplasm] → AMP [cytosol] + H+ [cytosol] + Hexadecenoyl-CoA (n-C16:1CoA) [cytosol] + Diphosphate [cytosol]. Fatty-acid-CoA ligase (hexadecenoate transport via vectoral Co-A coupling), no gene assigned.
- H2O + Hexadecenoyl-CoA (n-C16:1CoA) → CoA + H+ + Hexadecenoate (n-C16:1) in the cytosol. Fatty-acid-CoA thioesterase (hexadecenoate), no gene assigned.
- ATP [cytosol] + CoA [cytosol] + H+ [periplasm] + Octadecenoate (n-C18:1) [periplasm] → AMP [cytosol] + H+ [cytosol] + Octadecenoyl-CoA (n-C18:1CoA) [cytosol] + Diphosphate [cytosol]. Fatty-acid-CoA ligase (octadecenoate transport via vectoral Co-A coupling), no gene assigned.
- H2O + Octadecenoyl-CoA (n-C18:1CoA) → CoA + H+ + Octadecenoate (n-C18:1) in the cytosol. Fatty-acid-CoA thioesterase (octadecenoate), no gene assigned.
- Acetyl-CoA + D-Glucosamine 1-phosphate → N-Acetyl-D-glucosamine 1-phosphate + CoA + H+ in the cytosol. Glucosamine-1-phosphate N-acetyltransferase (EC 2.3.1.157), no gene assigned.
- N-Acetyl-D-glucosamine 1-phosphate + H+ + UTP → Diphosphate + UDP-N-acetyl-D-glucosamine in the cytosol. UDP-N-acetylglucosamine diphosphorylase (EC 2.7.7.23), no gene assigned.
- Phosphoenolpyruvate + UDP-N-acetyl-D-glucosamine → Phosphate + UDP-N-acetyl-3-O-(1-carboxyvinyl)-D-glucosamine in the cytosol. UDP-N-acetylglucosamine 1-carboxyvinyltransferase (EC 2.5.1.7), encoded by WP_040346836.1.
- H+ + NADPH + UDP-N-acetyl-3-O-(1-carboxyvinyl)-D-glucosamine → NADP+ + UDP-N-acetylmuramate in the cytosol. UDP-N-acetylenolpyruvoylglucosamine reductase (EC 1.3.1.98), encoded by WP_006790292.1.
- L-Alanine + ATP + UDP-N-acetylmuramate → ADP + H+ + Phosphate + UDP-N-acetylmuramoyl-L-alanine in the cytosol. UDP-N-acetylmuramoyl-L-alanine synthetase (EC 6.3.2.8), encoded by WP_006790314.1.
- ATP + D-Glutamate + UDP-N-acetylmuramoyl-L-alanine → ADP + H+ + Phosphate + UDP-N-acetylmuramoyl-L-alanyl-D-glutamate in the cytosol. UDP-N-acetylmuramoyl-L-alanyl-D-glutamate synthetase (EC 6.3.2.9), no gene assigned.
- Meso-2,6-Diaminoheptanedioate + ATP + UDP-N-acetylmuramoyl-L-alanyl-D-glutamate → ADP + H+ + Phosphate + UDP-N-acetylmuramoyl-L-alanyl-D-gamma-glutamyl-meso-2,6-diaminopimelate in the cytosol. UDP-N-acetylmuramoyl-L-alanyl-D-glutamyl-meso-2,6-diaminopimelate synthetase (EC 6.3.2.13), no gene assigned.
- CTP + D-Glucose 1-phosphate + H+ ⇌ Diphosphate + CDP-glucose in the cytosol. Alpha-D-glucose cytidylyltransferase (EC 2.7.7.33), no gene assigned.
- CDP-glucose → H2O + CDP-4-dehydro-6-deoxy-D-glucose in the cytosol. CDP glucose 4 6 dehydratase (EC 4.2.1.45), no gene assigned.
- H+ + NADH + CDP-4-dehydro-6-deoxy-D-glucose → H2O + NAD+ + CDP-4-dehydro-3-6-dideoxy-D-glucose in the cytosol. CDP 4 dehydro 6 deoxyglucose reductase, no gene assigned.
- H+ + NADH + CDP-4-dehydro-3-6-dideoxy-D-glucose → NAD+ + CDP-abequose in the cytosol. CDP abequose synthase, no gene assigned.
- DTTP + D-Glucose 1-phosphate + H+ → DTDPglucose + Diphosphate in the cytosol. Glucose-1-phosphate thymidylyltransferase (EC 2.7.7.24), no gene assigned.
- DTDPglucose → DTDP-4-dehydro-6-deoxy-D-glucose + H2O in the cytosol. DTDPglucose 4,6-dehydratase (EC 4.2.1.46), no gene assigned.
- DTDP-4-dehydro-6-deoxy-D-glucose → DTDP-4-dehydro-6-deoxy-L-mannose in the cytosol. DTDP-4-dehydrorhamnose 3,5-epimerase (EC 5.1.3.13), no gene assigned.
- DTDP-4-dehydro-6-deoxy-L-mannose + H+ + NADPH → DTDP-L-rhamnose + NADP+ in the cytosol. DTDP-4-dehydrorhamnose reductase (EC 1.1.1.133), no gene assigned.
- D-Glucose 1-phosphate + H+ + UTP → Diphosphate + UDPglucose in the cytosol. UTP-glucose-1-phosphate uridylyltransferase (irreversible) (EC 2.7.7.9), no gene assigned.
- H2O + 2 NAD+ + UDPglucose → 3 H+ + 2 NADH + UDP-D-glucuronate in the cytosol. UDPglucose 6-dehydrogenase (EC 1.1.1.22), no gene assigned.
- D-Fructose 6-phosphate + L-Glutamine → D-Glucosamine 6-phosphate + L-Glutamate in the cytosol. Glutamine-fructose-6-phosphate transaminase (EC 2.6.1.16), encoded by WP_006789813.1.
- D-Glucosamine 1-phosphate ⇌ D-Glucosamine 6-phosphate in the cytosol. Phosphoglucosamine mutase (EC 5.4.2.10), encoded by WP_006789839.1 or WP_006790465.1.
- D-Glutamate ⇌ L-Glutamate in the cytosol. Glutamate racemase (EC 5.1.1.3), encoded by WP_006789725.1.
- GDP + H+ + D-Mannose 1-phosphate → GDP-D-mannose + Phosphate in the cytosol. Mannose-1-phosphate guanylyltransferase (GDP) (EC 2.7.7.22), no gene assigned.
- H2O + Two linked disacharide pentapeptide and tripeptide murein units (uncrosslinked, middle of chain) → D-Alanine + Two linked disacharide tetrapeptide and tripeptide murein units (uncrosslinked, middle of chain) in the extracellular space. Murein D,D-carboxypeptidase (murein5p3p) (periplasm) (EC 3.4.16.4), encoded by WP_006788998.1.
- 2 Undecaprenyl-diphospho-N-acetylmuramoyl-(N-acetylglucosamine)-L-ala-D-glu-meso-2,6-diaminopimeloyl-D-ala-D-ala → 2 H+ + Two linked disacharide pentapeptide murein units (uncrosslinked, middle of chain) + 2 Undecaprenyl diphosphate in the extracellular space. Murein polymerizing transglycosylase, encoded by WP_040347469.1.
- Two linked disacharide pentapeptide murein units (uncrosslinked, middle of chain) → D-Alanine + Two disacharide linked murein units, pentapeptide crosslinked tetrapeptide (A2pm->D-ala) (middle of chain) in the extracellular space. Murein crosslinking transpeptidase 1A:(A2pm->D-ala) (periplasm), encoded by WP_040347469.1.
- H2O + Two disacharide linked murein units, pentapeptide crosslinked tetrapeptide (A2pm->D-ala) (middle of chain) → D-Alanine + Two disacharide linked murein units, tetrapeptide corsslinked tetrapeptide (A2pm->D-ala) (middle of chain) in the extracellular space. Murein D,D-carboxypeptidase (murein5px4p) (periplasm) (EC 3.4.16.4), encoded by WP_006788998.1.
- Two linked disacharide pentapeptide murein units (uncrosslinked, middle of chain) → D-Alanyl-D-alanine + Two disacharide linked murein units, pentapeptide corsslinked tripeptide (A2pm->A2pm) (middle of chain) in the extracellular space. Murein crosslinking transpeptidase 1B:(A2pm->A2pm) (periplasm), encoded by WP_040347469.1.
- H2O + Two linked disacharide pentapeptide murein units (uncrosslinked, middle of chain) → D-Alanine + Two linked disacharide pentapeptide and tetrapeptide murein units (uncrosslinked, middle of chain) in the extracellular space. Murein D,D-carboxypeptidase (murein5p5p) (periplasm) (EC 3.4.16.4), encoded by WP_006788998.1.
- H2O + Two linked disacharide pentapeptide and tetrapeptide murein units (uncrosslinked, middle of chain) → D-Alanine + Two linked disacharide tetrapeptide murein units (uncrosslinked, middle of chain) in the extracellular space. Murein D,D-carboxypeptidase (murein5p4p) (periplasm) (EC 3.4.16.4), encoded by WP_006788998.1.
- Two linked disacharide pentapeptide murein units (uncrosslinked, middle of chain) + Undecaprenyl-diphospho-N-acetylmuramoyl-(N-acetylglucosamine)-L-ala-D-glu-meso-2,6-diaminopimeloyl-D-ala-D-ala → H+ + Three linked disacharide pentapeptide murein units (uncrosslinked, middle of chain) + Undecaprenyl diphosphate in the extracellular space. Murein polymerizing transglycosylase 2 (three linked units), encoded by WP_040347469.1.
- Three linked disacharide pentapeptide murein units (uncrosslinked, middle of chain) → 2 D-Alanine + Three disacharide linked murein units (pentapeptide crosslinked tetrapeptide (A2pm->D-ala) tetrapeptide corsslinked tetrapeptide (A2pm->D-ala)) (middle of chain) in the extracellular space. Murein crosslinking transpeptidase 1A:(A2pm->D-ala) (periplasm), encoded by WP_040347469.1.
- H2O + Three disacharide linked murein units (pentapeptide crosslinked tetrapeptide (A2pm->D-ala) tetrapeptide corsslinked tetrapeptide (A2pm->D-ala)) (middle of chain) → D-Alanine + Three disacharide linked murein units (tetrapeptide crosslinked tetrapeptide (A2pm->D-ala) & tetrapeptide corsslinked tetrapeptide (A2pm->D-ala)) (middle of chain) in the extracellular space. Murein D,D-carboxypeptidase (murein5px4px4p) (periplasm) (EC 3.4.16.4), encoded by WP_006788998.1.
- Acetyl-CoA + Undecaprenyl diphosphate galactose-rhamnose-mannose-abequose → CoA + Undecaprenyl diphosphate galactose-rhamnose-mannose-abequose-acetyl in the cytosol. O-antigen Acetyl-Transferase, no gene assigned.
- H2O + Undecaprenyl diphosphate → H+ + Phosphate + Undecaprenyl phosphate in the cytosol. Undecaprenyl-diphosphatase, encoded by WP_006790614.1.
- Undecaprenyl phosphate + Uridine 5''-diphospho-{beta}-4-deoxy-4-amino-L-arabinose → Undecaprenyl phosphate-4-amino-4-deoxy-L-arabinose + UDP in the cytosol. Undecaprenyl phosphate 4-amino-4-deoxy L-arabinose synthase, encoded by WP_006790411.1.

Genes: WP_006790127.1, WP_006789267.1, WP_006789720.1, WP_040346742.1, WP_040347376.1, WP_006789813.1, WP_006789725.1, WP_040347469.1, WP_006788998.1, WP_006789839.1, WP_006790465.1, WP_040346836.1, WP_006789718.1, WP_006790313.1, WP_006790314.1, WP_006790292.1, WP_006790614.1, WP_006790308.1, WP_006790411.1

Subsystem: Cell Envelope Biosynthesis